A KEGG organism pathway
Organism: Agaricus bisporus var. bisporus H97 (Eukaryotes > Fungi > Basidiomycetes > Agaricomycetes)
Projected from a reference pathway through KEGG orthologs, so not all of it need apply to this organism.

Reaction sequence 1 (genes listed for only part of it):
1) D-Glucose 1-phosphate => UDP-glucose. UTP + D-Glucose 1-phosphate <=> Diphosphate + UDP-glucose (R00289, EC 2.7.7.9). Catalysed by UTP--glucose-1-phosphate uridylyltransferase: AGABI2DRAFT_136252 (AGABI2DRAFT136252).
2) UDP-glucose => Amylose. UDP-glucose + Amylose <=> UDP + Amylose (R00292, EC 2.4.1.11). Catalysed by glycogen synthase: AGABI2DRAFT_212415 (AGABI2DRAFT212415); glycogenin: AGABI2DRAFT_182070 (AGABI2DRAFT182070).
3) From the substrate of step 1: D-Glucose 1-phosphate => ADP-glucose. Reaction R00948. No gene is listed for this step.
4) ADP-glucose => Amylose. Reaction R02421. No gene is listed for this step.
5) Amylose <=> Starch (R02110, EC 2.4.1.18). Catalysed by 1,4-alpha-glucan branching enzyme: AGABI2DRAFT_211997 (AGABI2DRAFT211997).

Reaction sequence 2:
1) Starch => D-Glucose 1-phosphate. Starch + Orthophosphate <=> Amylose + D-Glucose 1-phosphate (R02111, EC 2.4.1.1). Catalysed by glycogen phosphorylase: AGABI2DRAFT_209178 (AGABI2DRAFT209178); glycogen debranching enzyme: AGABI2DRAFT_206172 (AGABI2DRAFT206172).
2) D-Glucose 1-phosphate <=> D-Glucose 6-phosphate (R08639, EC 5.4.2.2). Catalysed by phosphoglucomutase: AGABI2DRAFT_222809 (AGABI2DRAFT222809).

Further reactions:
  D-Glucose => D-Glucose 6-phosphate. ATP + D-Glucose <=> ADP + D-Glucose 6-phosphate (R00299, EC 2.7.1.1). Catalysed by hexokinase: AGABI2DRAFT_184646 (AGABI2DRAFT184646), AGABI2DRAFT_194802 (AGABI2DRAFT194802).
  alpha,alpha-Trehalose => D-Glucose. alpha,alpha-Trehalose + H2O <=> 2 D-Glucose (R00010, EC 3.2.1.28). Catalysed by alpha,alpha-trehalase: AGABI2DRAFT_134738 (AGABI2DRAFT134738), AGABI2DRAFT_206816 (AGABI2DRAFT206816).
  D-Glucose 6-phosphate <=> D-Fructose 6-phosphate (R00771, EC 5.3.1.9). Catalysed by glucose-6-phosphate isomerase: AGABI2DRAFT_194643 (AGABI2DRAFT194643).
  UDP-glucose + D-Glucose 6-phosphate => alpha,alpha'-Trehalose 6-phosphate. UDP-glucose + alpha-D-Glucose 6-phosphate <=> UDP + alpha,alpha'-Trehalose 6-phosphate (R02737, EC 2.4.1.15). Catalysed by trehalose 6-phosphate synthase: AGABI2DRAFT_66173 (AGABI2DRAFT66173); trehalose 6-phosphate synthase/phosphatase: AGABI2DRAFT_120329 (AGABI2DRAFT120329).
  alpha,alpha'-Trehalose 6-phosphate => alpha,alpha-Trehalose. alpha,alpha'-Trehalose 6-phosphate + H2O <=> alpha,alpha-Trehalose + Orthophosphate (R02778, EC 3.1.3.12). Catalysed by trehalose 6-phosphate synthase/phosphatase: AGABI2DRAFT_120329.
  Cellulose => Cellobiose. Cellulose + H2O <=> Cellulose + Cellobiose (R02886, EC 3.2.1.91). Catalysed by cellulose 1,4-beta-cellobiosidase: AGABI2DRAFT_194521 (AGABI2DRAFT194521); cellulose 1,4-beta-cellobiosidase: AGABI2DRAFT_190390 (AGABI2DRAFT190390).
  Cellobiose => D-Glucose. Cellobiose + H2O <=> 2 D-Glucose (R00306, EC 3.2.1.21). Catalysed by beta-glucosidase: AGABI2DRAFT_194744 (AGABI2DRAFT194744); beta-glucosidase: AGABI2DRAFT_213076 (AGABI2DRAFT213076), AGABI2DRAFT_199975 (AGABI2DRAFT199975), AGABI2DRAFT_177002 (AGABI2DRAFT177002), AGABI2DRAFT_217305 (AGABI2DRAFT217305), AGABI2DRAFT_195052 (AGABI2DRAFT195052).
  Cellulose => Cellodextrin. Cellulose + H2O <=> Cellulose + Cellodextrin (R11307, EC 3.2.1.4). Catalysed by endoglucanase: AGABI2DRAFT_150171 (AGABI2DRAFT150171), AGABI2DRAFT_189329 (AGABI2DRAFT189329), AGABI2DRAFT_194478 (AGABI2DRAFT194478), AGABI2DRAFT_191420 (AGABI2DRAFT191420).
  Cellodextrin => Cellobiose + D-Glucose. Cellodextrin + (n-2) H2O <=> (n-2) D-Glucose + Cellobiose (R02887, EC 3.2.1.21). Catalysed by beta-glucosidase: AGABI2DRAFT_194744; beta-glucosidase: AGABI2DRAFT_213076, AGABI2DRAFT_199975, AGABI2DRAFT_177002, AGABI2DRAFT_217305, AGABI2DRAFT_195052.
  Cellodextrin <=> Cellobiose (R11308, EC 3.2.1.4, 3.2.1.91). Catalysed by endoglucanase: AGABI2DRAFT_150171, AGABI2DRAFT_189329, AGABI2DRAFT_194478, AGABI2DRAFT_191420; cellulose 1,4-beta-cellobiosidase: AGABI2DRAFT_194521; cellulose 1,4-beta-cellobiosidase: AGABI2DRAFT_190390.
  Starch => D-Glucose. Starch + H2O <=> D-Glucose + Starch (R01790, EC 3.2.1.3). Catalysed by glucoamylase: AGABI2DRAFT_192455 (AGABI2DRAFT192455).
  Starch <=> Dextrin + Maltose (R02112, EC 3.2.1.1). Catalysed by alpha-amylase: AGABI2DRAFT_134077 (AGABI2DRAFT134077), AGABI2DRAFT_184188 (AGABI2DRAFT184188).
  Maltose => D-Glucose. Maltose + H2O <=> 2 D-Glucose (R00028, EC 3.2.1.20). Catalysed by alpha-glucosidase: AGABI2DRAFT_183688 (AGABI2DRAFT183688), AGABI2DRAFT_64273 (AGABI2DRAFT64273), AGABI2DRAFT_190944 (AGABI2DRAFT190944).
  Dextrin => D-Glucose. Dextrin + H2O <=> D-Glucose + Dextrin (R01791, EC 3.2.1.3). Catalysed by glucoamylase: AGABI2DRAFT_192455.
  Maltodextrin => Maltose. Maltodextrin + H2O <=> Maltose (R11262, EC 3.2.1.1). Catalysed by alpha-amylase: AGABI2DRAFT_134077, AGABI2DRAFT_184188.
  Sucrose => D-Glucose + D-Fructose. Sucrose + H2O <=> D-Fructose + D-Glucose (R00801, EC 3.2.1.20). Catalysed by alpha-glucosidase: AGABI2DRAFT_183688, AGABI2DRAFT_64273, AGABI2DRAFT_190944.
  D-Fructose => D-Fructose 6-phosphate. ATP + D-Fructose <=> ADP + D-Fructose 6-phosphate (R00760, EC 2.7.1.1). Catalysed by hexokinase: AGABI2DRAFT_184646, AGABI2DRAFT_194802.
  UDP-glucose => 1,3-beta-D-Glucan. UDP-glucose + 1,3-beta-D-Glucan <=> UDP + 1,3-beta-D-Glucan (R03118, EC 2.4.1.34). Catalysed by 1,3-beta-glucan synthase: AGABI2DRAFT_199445 (AGABI2DRAFT199445), AGABI2DRAFT_226824 (AGABI2DRAFT226824).
  1,3-beta-D-Glucan => D-Glucose. 1,3-beta-D-Glucan + H2O <=> D-Glucose + 1,3-beta-D-Glucan (R00308, EC 3.2.1.58). Catalysed by glucan 1,3-beta-glucosidase: AGABI2DRAFT_196962 (AGABI2DRAFT196962), AGABI2DRAFT_63154 (AGABI2DRAFT63154), AGABI2DRAFT_189449 (AGABI2DRAFT189449), AGABI2DRAFT_184098 (AGABI2DRAFT184098), AGABI2DRAFT_198709 (AGABI2DRAFT198709), AGABI2DRAFT_205212 (AGABI2DRAFT205212), AGABI2DRAFT_205367 (AGABI2DRAFT205367), AGABI2DRAFT_183321 (AGABI2DRAFT183321), AGABI2DRAFT_200333 (AGABI2DRAFT200333), AGABI2DRAFT_72051 (AGABI2DRAFT72051).
  beta-D-Glucoside => D-Glucose. beta-D-Glucoside + H2O <=> D-Glucose + ROH (R03527, EC 3.2.1.21). Catalysed by beta-glucosidase: AGABI2DRAFT_194744; beta-glucosidase: AGABI2DRAFT_213076, AGABI2DRAFT_199975, AGABI2DRAFT_177002, AGABI2DRAFT_217305, AGABI2DRAFT_195052.

Other genes on the map:
  AGABI2DRAFT_121550 (AGABI2DRAFT121550): hypothetical protein [K22337]

Name of this pathway: Starch and sucrose metabolism - Agaricus bisporus var. bisporus H97
KEGG pathway abv00500
Class: Metabolism > Carbohydrate metabolism

Modules complete in this genome:
  Glycogen degradation, glycogen => glucose-6P (M00855)
  Glycogen biosynthesis, glucose-1P => glycogen/starch (M00854)
